A KEGG organism pathway
Organism: Streptococcus pneumoniae OXC141 (serotype 3) (Prokaryotes > Bacteria > Bacilli > Streptococcus)
The steps and any description are KEGG's general ones. This genome's genes are matched to them by orthology.

Reaction sequence 1:
1. L-Glutamate => L-Glutamyl 5-phosphate. ATP + L-Glutamate <=> ADP + L-Glutamyl 5-phosphate (R00239, EC 2.7.2.11). Catalysed by glutamate 5-kinase: proB (SPNOXC08360).
2. L-Glutamyl 5-phosphate => L-Glutamate 5-semialdehyde. L-Glutamate 5-semialdehyde + Orthophosphate + NADP+ <=> L-Glutamyl 5-phosphate + NADPH + H+ (R03313, EC 1.2.1.41). Catalysed by glutamate-5-semialdehyde dehydrogenase: proA (SPNOXC08370).
3. L-Glutamate 5-semialdehyde <=> (S)-1-Pyrroline-5-carboxylate. L-Glutamate 5-semialdehyde <=> (S)-1-Pyrroline-5-carboxylate + H2O (R03314). Non-enzymatic.
4. (S)-1-Pyrroline-5-carboxylate <=> L-Proline. L-Proline + NADP+ <=> (S)-1-Pyrroline-5-carboxylate + NADPH + H+ (R01251, EC 1.5.1.2). Catalysed by pyrroline-5-carboxylate reductase: proC (SPNOXC08380).

Reaction sequence 2 (genes listed for only part of it):
1. L-Arginine => Agmatine. L-Arginine <=> Agmatine + CO2 (R00566, EC 4.1.1.19). Catalysed by arginine decarboxylase: speA (SPNOXC08230).
2. Agmatine => Putrescine. Reaction R01157. No gene is listed for this step.
3. New starting compound: S-Adenosyl-L-methionine => S-Adenosylmethioninamine. Reaction R00178. No gene is listed for this step.
4. S-Adenosylmethioninamine + Putrescine => Spermidine. S-Adenosylmethioninamine + Putrescine <=> 5'-Methylthioadenosine + Spermidine (R01920, EC 2.5.1.16). Catalysed by spermidine synthase: speE (SPNOXC08250).

Further reactions:
- (S)-1-Pyrroline-5-carboxylate <=> L-Proline. L-Proline + NAD+ <=> (S)-1-Pyrroline-5-carboxylate + NADH + H+ (R01248, EC 1.5.1.2). Catalysed by pyrroline-5-carboxylate reductase: proC.
- Agmatine => N-Carbamoylputrescine. Agmatine + H2O <=> N-Carbamoylputrescine + Ammonia (R01416, EC 3.5.3.12). Catalysed by agmatine deiminase: SPNOXC08280.
- N-Carbamoylputrescine => Putrescine. N-Carbamoylputrescine + H2O <=> Putrescine + CO2 + Ammonia (R01152, EC 3.5.1.53). Catalysed by N-carbamoylputrescine amidase: SPNOXC08290.
- L-1-Pyrroline-3-hydroxy-5-carboxylate => Hydroxyproline. Hydroxyproline + NAD+ <=> L-1-Pyrroline-3-hydroxy-5-carboxylate + NADH + H+ (R03291, EC 1.5.1.2). Catalysed by pyrroline-5-carboxylate reductase: proC.
- L-1-Pyrroline-3-hydroxy-5-carboxylate => Hydroxyproline. Hydroxyproline + NADP+ <=> L-1-Pyrroline-3-hydroxy-5-carboxylate + NADPH + H+ (R03293, EC 1.5.1.2). Catalysed by pyrroline-5-carboxylate reductase: proC.

Compounds on the reference map, across all species:
Peptide; S-Adenosyl-L-methionine; Pyruvate; L-Glutamate; Glyoxylate; L-Arginine; L-Ornithine; Urea; Putrescine; L-Proline; Agmatine; Sarcosine; p-Coumaroyl-CoA; Creatine; Spermidine; 4-Aminobutanoate; Feruloyl-CoA; 5-Aminopentanoate; N-Carbamoylputrescine; L-Aspartate 4-semialdehyde; Nitric oxide; 4-Aminobutyraldehyde; Guanidinoacetate; Spermine; D-Proline; Creatinine; Homocarnosine; 1,3-Diaminopropane; 4-Guanidinobutanoate; N-Carbamoylsarcosine; 5-Amino-2-oxopentanoic acid; S-Adenosylmethioninamine; Hydroxyproline; L-Glutamate 5-semialdehyde; N-Acetyl-L-glutamate 5-semialdehyde; Nopaline; Phosphocreatine; N-Methylhydantoin; 4-Guanidinobutanal; N-Acetylputrescine; 4-Acetamidobutanoate; 4-Guanidinobutanamide; Phosphoguanidinoacetate; L-Glutamyl 5-phosphate; N2-Succinyl-L-arginine; Norspermidine; N2-Succinyl-L-ornithine; 1-Pyrroline-2-carboxylate; 5-Guanidino-2-oxopentanoate; (S)-1-Pyrroline-5-carboxylate; Octopine; L-1-Pyrroline-3-hydroxy-5-carboxylate; trans-3-Hydroxy-L-proline; N-Succinyl-L-glutamate; N-Succinyl-L-glutamate 5-semialdehyde; N(omega)-Hydroxyarginine; N4-Acetylaminobutanal; L-4-Hydroxyglutamate semialdehyde; L-Arginine phosphate; (4R)-4-Hydroxy-2-oxoglutarate; L-erythro-4-Hydroxyglutamate; Feruloylputrescine; gamma-L-Glutamylputrescine; gamma-Glutamyl-gamma-aminobutyraldehyde; 4-(L-gamma-Glutamylamino)butanoate; Carboxyspermidine; Carboxynorspermidine; p-Coumaroylputrescine; cis-3-Hydroxy-L-proline

Name of this pathway: Arginine and proline metabolism - Streptococcus pneumoniae OXC141 (serotype 3)
KEGG pathway snx00330
Class: Metabolism > Amino acid metabolism

Modules complete in this genome:
- Proline biosynthesis, glutamate => proline (M00015)

Related pathways:
- Citrate cycle (TCA cycle); Arginine biosynthesis; Alanine, aspartate and glutamate metabolism; Glycine, serine and threonine metabolism; Cysteine and methionine metabolism; D-Amino acid metabolism; Glutathione metabolism; Glyoxylate and dicarboxylate metabolism; Butanoate metabolism; Pantothenate and CoA biosynthesis
